One subsystem of 1428.0 (lanl/friendlyNets), a genome-scale metabolic model of Bacillus thuringiensis: 6 reactions and 8 genes.
The model file names no subsystems; reactions are grouped by the subsystem or pathway that their identifiers have in BiGG, VMH, KEGG or MetaCyc, so a group may be only a fragment of its pathway.

1. ammonium-hydroxide:NADP+ oxidoreductase, EC 1.6.6.-, 1.7.1.15, 1.7.1.4
   3 NADH + 5 H+ + Nitrite -> 2 H2O + 3 NAD + NH3  (cytosol)
   Genes: WP_003257130.1 or ((WP_001231608.1 or WP_000746935.1) and WP_000616697.1)

2. carbonate hydro-lyase (carbon-dioxide-forming), EC 4.2.1.1
   H+ + H2CO3 <-> H2O + CO2  (cytosol)
   Genes: WP_000926482.1 or WP_000838173.1

3. ammonia:NAD+ oxidoreductase, EC 1.7.1.10, 1.7.99.1
   H2O + NAD + NH3 <-> Hydroxylamine + NADH + 2 H+  (cytosol)
   Genes: WP_002082429.1

4. Nitrite reductase (NAD(P)H), EC 1.7.1.4
   3 NADPH + 5 H+ + Nitrite -> 2 H2O + 3 NADP + NH3  (cytosol)
   Genes: WP_003257130.1 or WP_001231608.1 or WP_000746935.1 or WP_000616697.1

5. Cyanate C-N-lyase, EC 4.2.1.104
   Cyanate + H+ + H2CO3 <-> Carbamate + CO2  (cytosol)
   Genes: WP_033669095.1

6. carbamate hydro-lyase, EC 3.5.1.110, 4.2.1.104
   2 H+ + Carbamate -> CO2 + NH3  (cytosol)

Subsystem: Nitrogen metabolism